Cardiolipin Biosynthesis CL(13:0/13:0/i-19:0/20:0) (SMP0225453)

Organism: Homo sapiens
Category: Metabolite Pathway / Metabolic

Summary
Cardiolipin (CL) is an important component of the inner mitochondrial membrane where it constitutes about 20% of the total lipid composition. It is essential for the optimal function of numerous enzymes that are involved in mitochondrial energy metabolism (Wikipedia). Cardiolipin biosynthesis occurs mainly in the mitochondria, but there also exists an alternative synthesis route for CDP-diacylglycerol that takes place in the endoplasmic reticulum. This second route may supplement this pathway. All membrane-localized enzymes are coloured dark green in the image. First, dihydroxyacetone phosphate (or glycerone phosphate) from glycolysis is used by the cytosolic enzyme glycerol-3-phosphate dehydrogenase [NAD(+)] to synthesize sn-glycerol 3-phosphate. Second, the mitochondrial outer membrane enzyme glycerol-3-phosphate acyltransferase esterifies an acyl-group to the sn-1 position of sn-glycerol 3-phosphate to form 1-acyl-sn-glycerol 3-phosphate (lysophosphatidic acid or LPA). Third, the enzyme 1-acyl-sn-glycerol-3-phosphate acyltransferase converts LPA into phosphatidic acid (PA or 1,2-diacyl-sn-glycerol 3-phosphate) by esterifying an acyl-group to the sn-2 position of the glycerol backbone. PA is then transferred to the inner mitochondrial membrane to continue cardiolipin synthesis. Fourth, magnesium-dependent phosphatidate cytidylyltransferase catalyzes the conversion of PA into CDP-diacylglycerol. Fifth, CDP-diacylglycerol--glycerol-3-phosphate 3-phosphatidyltransferase synthesizes phosphatidylglycerophosphate (PGP). Sixth, phosphatidylglycerophosphatase and protein-tyrosine phosphatase dephosphorylates PGP to form phosphatidylglycerol (PG). Last, cardiolipin synthase catalyzes the synthesis of cardiolipin by transferring a phosphatidyl group from a second CDP-diacylglycerol to PG. It requires a divalent metal cation cofactor.

References
PMID 16678169, PMID 21173190, PMID 22409430, PMID 18238778, PMID 16460752, PMID 24549054, PMID 7772607, PMID 14702039, PMID 17974005